Biosynthesis of various alkaloids - Xanthomonas oryzae pv. oryzae MAFF 311018
KEGG pathway xom00996
Organism: Xanthomonas oryzae pv. oryzae MAFF 311018 (Prokaryotes > Bacteria > other Gammaproteobacteria > Xanthomonas)
Projected from a reference pathway through KEGG orthologs, so not all of it need apply to this organism.
Class: Metabolism > Biosynthesis of other secondary metabolites

[Reactions]
- Feruloyl-CoA => 4-Hydroxy-3-methoxyphenyl-beta-hydroxypropanoyl-CoA. Feruloyl-CoA + H2O <=> 4-Hydroxy-3-methoxyphenyl-beta-hydroxypropanoyl-CoA (R05772, EC 4.1.2.61). Catalysed by feruloyl-CoA hydratase/lyase: XOO3520.
- 4-Hydroxy-3-methoxyphenyl-beta-hydroxypropanoyl-CoA <=> 4-Hydroxy-3-methoxy-benzaldehyde + Acetyl-CoA (R05773, EC 4.1.2.61). Catalysed by feruloyl-CoA hydratase/lyase: XOO3520.
